Fatty acid oxidation in Pseudomonas aeruginosa 9BR
Subsystem of AGORA2 Pseudomonas aeruginosa 9BR, a genome-scale metabolic model of Pseudomonas aeruginosa 9BR, version 2.01. It holds 33 reactions and 54 genes.
Reactions are grouped by the subsystem they have in other AGORA2 strains.

- Acetyl-CoA + Butanoyl-CoA <-> 3-Oxohexanoyl-CoA + CoA in the cytoplasm. acetyl-CoA C-acyltransferase (butanoyl-CoA) (r) (EC 2.3.1.16), encoded by GW5_RS0117710 or WP_003113978.1 or GW5_RS0117335 or GW5_RS0127930 or GW5_RS0110935 or GW5_RS0114305 or GW5_RS0122580 or GW5_RS0109525 or GW5_RS0120040 or WP_003084064.1 or WP_019726929.1 or WP_003132617.1 or GW5_RS0127930 or GW5_RS0117335 or WP_003087747.1 or GW5_RS0109525 or GW5_RS0120040 or WP_003102299.1 or GW5_RS0105775 or GW5_RS0114305 or GW5_RS0122580 or WP_003119369.1 or GW5_RS0120620 or WP_003121716.1 or GW5_RS0117710.
- Acetyl-CoA + Hexanoyl-CoA (n-C6:0CoA) <-> 3-Oxooctanoyl-CoA + CoA in the cytoplasm. acetyl-CoA C-acyltransferase (hexanoyl-CoA) (r) (EC 2.3.1.16), encoded by GW5_RS0120040 or GW5_RS0109525 or GW5_RS0122580 or GW5_RS0114305 or GW5_RS0117335 or GW5_RS0127930 or GW5_RS0110935 or WP_003113978.1 or GW5_RS0117710.
- Acetyl-CoA + Octanoyl-CoA (n-C8:0CoA) <-> 3-Oxodecanoyl-CoA + CoA in the cytoplasm. acetyl-CoA C-acyltransferase (octanoyl-CoA) (r) (EC 2.3.1.16), encoded by GW5_RS0117710 or WP_003113978.1 or GW5_RS0127930 or GW5_RS0110935 or GW5_RS0117335 or GW5_RS0122580 or GW5_RS0114305 or GW5_RS0109525 or GW5_RS0120040.
- Acetyl-CoA + Decanoyl-CoA (n-C10:0CoA) <-> 3-Oxododecanoyl-CoA + CoA in the cytoplasm. acetyl-CoA C-acyltransferase (decanoyl-CoA) (r) (EC 2.3.1.16), encoded by GW5_RS0117710 or WP_003113978.1 or GW5_RS0127930 or GW5_RS0117335 or GW5_RS0110935 or GW5_RS0114305 or GW5_RS0122580 or GW5_RS0109525 or GW5_RS0120040.
- Acetyl-CoA + Dodecanoyl-CoA (n-C12:0CoA) <-> 3-Oxotetradecanoyl-CoA + CoA in the cytoplasm. acetyl-CoA C-acyltransferase (dodecanoyl-CoA) (r) (EC 2.3.1.16), encoded by GW5_RS0109525 or GW5_RS0120040 or GW5_RS0122580 or GW5_RS0114305 or GW5_RS0127930 or GW5_RS0110935 or GW5_RS0117335 or GW5_RS0117710 or WP_003113978.1.
- Acetyl-CoA + Tetradecanoyl-CoA (n-C14:0CoA) <-> 3-oxopalmitoyl-CoA(4-) + CoA in the cytoplasm. acetyl-CoA C-acyltransferase (tetradecanoyl-CoA) (r) (EC 2.3.1.16), encoded by GW5_RS0120040 or GW5_RS0109525 or GW5_RS0114305 or GW5_RS0122580 or GW5_RS0117335 or GW5_RS0127930 or GW5_RS0110935 or GW5_RS0117710 or WP_003113978.1.
- H2O + O-Acylcarnitine <-> R total + L-Carnitine + H+ in the cytoplasm. O-Acylcarnitine acylhydrolase, encoded by WP_003113441.1.
- L-Carnitine + NAD+ <-> 3-Dehydrocarnitine + H+ + NADH in the cytoplasm. Carnitine:NAD+ 3-oxidoreductase, encoded by GW5_RS0131085.
- Acetyl-CoA + ATP + Bicarbonate -> ADP + H+ + Malonyl-CoA + phosphate in the cytoplasm. Acetyl Coenzyme A Carboxylase (EC 6.4.1.2), encoded by GW5_RS0102535 or GW5_RS0111760 or GW5_RS0102530.
- acyl carrier protein + Malonyl-CoA <-> CoA + Malonyl-[acyl-carrier protein] in the cytoplasm. Malonyl Coenzyme A-Acp Transacylase (EC 2.3.1.85), encoded by GW5_RS0117480 or GW5_RS0101095 or WP_003104134.1.
- cis,cis-11,14-eicosadienoyl-CoA + H2O -> CoA + Cis,Cis-11,14-Eicosadienoic Acid + H+ in the cytoplasm. Acylcoa Hydrolase, Cis, Cis-11, 14-Eicosadienoyl Coenzyme A, encoded by WP_007182551.1 or GW5_RS0120815 or GW5_RS0114805 or WP_009876912.1.
- (13Z,16Z)-Docosadi-13,16-enoyl-CoA + H2O <-> CoA + 13,16-Docosadienoic acid + 2 H+ in the cytoplasm. (13Z,16Z)-Docosadi-13,16-enoyl-CoA hydrolase, encoded by WP_007182551.1 or GW5_RS0120815 or GW5_RS0114805 or WP_009876912.1.
- H2O + Octanoyl-ACP (n-C8:0ACP) -> acyl carrier protein + H+ + octanoate (n-C8:0) in the cytoplasm. fatty-acyl-ACP hydrolase (EC 3.1.2.21), encoded by WP_009876912.1 or WP_007182551.1 or GW5_RS0114805 or GW5_RS0120815.
- acyl carrier protein + Acetyl-CoA <-> Acetyl-ACP + CoA in the cytoplasm. Acetyl Coenzyme A Acp Transacylase (EC 2.3.1.38), encoded by ((GW5_RS0117465 or GW5_RS0129985) and (GW5_RS0119145 or GW5_RS0119395)) or WP_017149259.1 or WP_024082598.1.
- Decanoyl-ACP (n-C10:0ACP) + H2O <-> acyl carrier protein + caprate + H+ in the cytoplasm. fatty-acyl-ACP hydrolase, encoded by GW5_RS0120815 or GW5_RS0114805 or WP_007182551.1 or WP_009876912.1.
- H2O + Palmitoyl-CoA (n-C16:0CoA) -> CoA + H+ + Hexadecanoate (n-C16:0) in the cytoplasm. fatty-acid-CoA thioesterase (hexadecanoate) (EC 3.1.2.2, 3.1.2.22), encoded by WP_019727053.1.
- H2O + Stearoyl-CoA (n-C18:0CoA) -> CoA + H+ + octadecanoate (n-C18:0) in the cytoplasm. fatty-acid-CoA thioesterase (octadecanoate) (EC 3.1.2.2), encoded by WP_019727053.1.
- H2O + Octadecenoyl-CoA (n-C18:1CoA) -> CoA + H+ + octadecenoate (n-C18:1) in the cytoplasm. fatty-acid-CoA thioesterase (octadecenoate), encoded by WP_019727053.1.
- (R)-10-Hydroxystearate <-> H2O + octadecenoate (n-C18:1) in the cytoplasm. (R)-10-Hydroxystearate 10-hydro-lyase, encoded by WP_003090995.1 or GW5_RS0117075.
- (S)-3-Hydroxyacyl-CoA + NAD+ <-> 3-Oxoacyl-CoA + H+ + NADH in the cytoplasm. (3S)-3-Hydroxyacyl-CoA:NAD+ oxidoreductase, encoded by GW5_RS0131085 or GW5_RS0130060 or GW5_RS0117715 or WP_003457758.1 or GW5_RS0108970 or GW5_RS0114310 or WP_003123194.1 or WP_003102518.1 or WP_019726588.1 or WP_019726071.1 or GW5_RS0109530 or WP_003100703.1.
- 3-Hydroxybutanoyl-CoA + NADP+ <-> Acetoacetyl-CoA + 2 H+ + NADPH in the cytoplasm. (S)-3-Hydroxybutanoyl-CoA:NADP+ oxidoreductase, encoded by GW5_RS0131085 or GW5_RS0108970.
- H2O + alpha-Linolenoyl-CoA -> CoA + H+ + alpha-linolenate in the cytoplasm. Palmitoyl Coenzyme A Hydrolase (EC 3.1.2.2), encoded by WP_019727053.1.
- H2O + timnodonyl coenzyme A -> CoA + H+ + timnodonic acid C20:5, n-3 in the cytoplasm. Palmitoyl Coenzyme A Hydrolase (EC 3.1.2.2), encoded by WP_019727053.1.
- clupanodonyl CoA + H2O -> clupanodonic acid + CoA + H+ in the cytoplasm. Palmitoyl Coenzyme A Hydrolase (EC 3.1.2.2), encoded by GW5_RS0114805 or GW5_RS0120815 or WP_007182551.1 or WP_009876912.1.
- cervonyl coenzyme A + H2O -> CoA + cervonic acid, C22:6 n-3 + H+ in the cytoplasm. Palmitoyl Coenzyme A Hydrolase (EC 3.1.2.2), encoded by WP_019727053.1.
- 11Z,14Z,17Z-Eicosatrienoyl Coenzyme A + H2O -> 11,14,17-Eicosatrienoic acid + CoA + H+ in the cytoplasm. Palmitoyl Coenzyme A Hydrolase (EC 3.1.2.2), encoded by WP_007182551.1 or GW5_RS0114805 or GW5_RS0120815 or WP_009876912.1.
- H2O + linoleic coenzyme A -> CoA + H+ + linoleate in the cytoplasm. Palmitoyl Coenzyme A Hydrolase (EC 3.1.2.2), encoded by WP_019727053.1.
- H2O + gamma-linolenoyl-CoA(4-) -> CoA + H+ + gamma-linolenate in the cytoplasm. Palmitoyl Coenzyme A Hydrolase (EC 3.1.2.2), encoded by WP_019727053.1.
- dihomo-gamma-linolenyl coenzyme A + H2O -> CoA + dihomo-gamma-linolenic acid (n-6) + H+ in the cytoplasm. Palmitoyl Coenzyme A Hydrolase (EC 3.1.2.2), encoded by WP_019727053.1.
- arachidonoyl-CoA(4-) + H2O -> arachidonate + CoA + H+ in the cytoplasm. Palmitoyl Coenzyme A Hydrolase (EC 3.1.2.2), encoded by WP_019727053.1.
- adrenyl coenzyme A + H2O -> adrenic acid + CoA + H+ in the cytoplasm. Palmitoyl Coenzyme A Hydrolase (EC 3.1.2.2), encoded by WP_007182551.1 or GW5_RS0114805 or GW5_RS0120815 or WP_009876912.1.
- O2 + Palmitoyl-CoA (n-C16:0CoA) + All-trans-Retinol -> Retinyl Palmitate + CoA + H2O in the cytoplasm. Palmitoyl-CoA:retinol O-acyltransferase, encoded by GW5_RS0104560 or WP_003114221.1.
- H2O + leukotriene C4(2-) <-> L-glutamate + Leukotriene D4 in the cytoplasm. (5-Glutamyl)-Peptide:Amino-Acid 5-Glutamyltransferase Arachidonic Acid Metabolism (EC 3.4.19.14), encoded by WP_019726675.1 or WP_003104844.1.